One subsystem of AGORA2 Staphylococcus aureus subsp aureus 21196, a genome-scale metabolic model of Staphylococcus aureus subsp aureus 21196, version 2.01: 5 reactions and 4 genes.

reaction | equation | compartment | EC | gene rule | PMID
Propanoate:CoA ligase (AMP-forming) irreversible | ATP + H+ + Propionate → Propinol adenylate + Diphosphate | cytosol | - | SA21196_RS07480 | -
Propinol Adenylate:Coa Ligase (AMP-Forming) Ec:6.2.1.17 Ec:6.2.1.1 | Propinol adenylate + CoA ⇌ AMP + H+ + Propanoyl-CoA | cytosol | 6.2.1.17 | SA21196_RS07480 | -
ATP:(R)-Glycerate 3-Phosphotransferase Ec:2.7.1.31 | ATP + D-glycerate → 3-Phospho-D-glycerate + ADP + H+ | cytosol | 2.7.1.31 | SA21196_RS08145 or SA21196_RS15900 | -
Isocitrate:NADP+ Oxidoreductase (Decarboxylating) Ec:1.1.1.42 | Isocitrate + NADP+ ⇌ oxalatosuccinate(3-) + H+ + NADPH | cytosol | 1.1.1.42 | SA21196_RS14630 | -
Oxalosuccinate:NADP+ Oxidoreductase (Decarboxylating) Ec:1.1.1.42 | oxalatosuccinate(3-) + H+ → 2-Oxoglutarate + CO2 | cytosol | 1.1.1.42 | SA21196_RS14630 | -

Genes: SA21196_RS14630, SA21196_RS07480, SA21196_RS08145, SA21196_RS15900

Subsystem: Unassigned